Escherichia coli K12 SEED model (ModelSEED/ProjectNotebooks): enterobacterial common antigen biosynthesis
Organism: Escherichia coli K-12
5 reactions and 5 genes.
The model file names no subsystems; reactions are grouped by the subsystem or pathway that their identifiers have in BiGG, VMH, KEGG or MetaCyc, so a group may be only a fragment of its pathway.

1. UDP-N-acetylglucosamine:undecaprenylphosphate N-acetylglucosamine -1-phosphate transferase, EC 2.7.8.33
   UDP-N-acetylglucosamine + Undecaprenylphosphate → UMP + Undecaprenyl diphospho N-acetyl-glucosamine  (cytosol)
   Genes: peg.3713

2. dTDP-4-amino-4,6-dideoxy-D-galactose:2-oxoglutarate aminotransferase, EC 2.6.1.59
   L-Glutamate + dTDP-4-oxo-6-deoxy-D-glucose → 2-Oxoglutarate + dTDP-4-amino-4,6-dideoxy-D-galactose  (cytosol)
   Genes: peg.3720

3. dTDP-4-amino-4,6-dideoxy-D-glucose acetyltransferase, EC 2.3.1.-, 2.3.1.210
   Acetyl-CoA + dTDP-4-amino-4,6-dideoxy-D-galactose → CoA + H+ + dTDP-4-acetamido-4,6-dideoxy-D-galactose  (cytosol)
   Genes: peg.3719

4. dTDP-N-4-acetamido-4,6-dideoxy-D-galactose transferase, EC 2.4.1.-, 2.4.1.325
   dTDP-4-acetamido-4,6-dideoxy-D-galactose + Undecaprenyl-diphospho-N-acetylglucosamine-N-acetylmannosaminuronate → dTDP + Undecaprenyl-diphospho N-acetylglucosamine-N-acetylmannosaminuronate-N-acetamido-4,6-dideoxy-D-galactose  (cytosol)
   Genes: peg.3722

5. enterobacterial common antigen transferase (flippase, cytoplasm to periplasm)
   Undecaprenyl-diphospho N-acetylglucosamine-N-acetylmannosaminuronate-N-acetamido-4,6-dideoxy-D-galactose [cytosol] → Undecaprenyl-diphospho N-acetylglucosamine-N-acetylmannosaminuronate-N-acetamido-4,6-dideoxy-D-galactose [perisplam]
   Genes: peg.3721